One subsystem of EMBL GEMs Bacteroides coprosuis DSM 18011, a genome-scale metabolic model of Bacteroides coprosuis DSM 18011: 5 reactions and 3 genes.
The model file names no subsystems; reactions are grouped by the subsystem or pathway that their identifiers have in BiGG, VMH, KEGG or MetaCyc, so a group may be only a fragment of its pathway.

1. Isocitrate lyase, EC 4.1.3.1
   Isocitrate => Glyoxylate + Succinate  (cytosol)

2. Malic enzyme (NADP), EC 1.1.1.40
   L-Malate + NADP+ => CO2 + NADPH + Pyruvate  (cytosol)
   Genes: WP_006743386.1

3. Inorganic diphosphatase, EC 3.6.1.1
   H2O + Diphosphate => H+ + 2 Phosphate  (cytosol)
   Genes: WP_006744073.1

4. Inorganic triphosphatase, EC 3.6.1.25
   H2O + Inorganic triphosphate => H+ + Phosphate + Diphosphate  (cytosol)
   Genes: WP_006744073.1

5. Phosphoenolpyruvate carboxykinase, EC 4.1.1.49
   ATP + Oxaloacetate => ADP + CO2 + Phosphoenolpyruvate  (cytosol)
   Genes: WP_006743814.1

Genes: WP_006743386.1, WP_006744073.1, WP_006743814.1

Subsystem: Anaplerotic Reactions